5'-Deoxyadenosine salvage in an organism or community that the file does not name
Subsystem of Model Exported from COBRA Toolbox (emilpaulitz/PCM), a genome-scale metabolic model of an organism or community that the file does not name. It holds 4 reactions and 1 gene.

1. 5-deoxy-D-ribulose 1-phosphate acetaldehyde-lyase (glycerone-phosphate-forming) (R12612), EC 4.1.2.62
   5-Deoxy-D-ribulose 1-phosphate + 0.542616 prot_Q9FN41 -> 2 H+, proton + Acetaldehyde + glycerone phosphate  (chloroplast)
   Genes: At5g53850

2. 5-deoxy-D-ribulose 1-phosphate acetaldehyde-lyase (glycerone-phosphate-forming) (reversible) (R12612_REV), EC 4.1.2.62
   2 H+, proton + Acetaldehyde + glycerone phosphate + 0.527856 prot_Q9FN41 -> 5-Deoxy-D-ribulose 1-phosphate  (chloroplast)
   Genes: At5g53850

3. 5'-Deoxyadenosine phosphorylase (phosph_5dAdo_h)
   Orthophosphate + 2 H+, proton + 5'-Deoxyadenosine + 0.951532 prot_Q9FN41 -> Adenine + 5-Deoxyribose-1-phosphate  (chloroplast)
   Genes: At5g53850

4. D-5-Deoxyribose 1-phosphate isomerase (isom_dR1P_h)
   5-Deoxyribose-1-phosphate + 0.951532 prot_Q9FN41 -> 5-Deoxy-D-ribulose 1-phosphate  (chloroplast)
   Genes: At5g53850